One subsystem of 218496.4 (emmamglass/PATHGENN), a genome-scale metabolic model of Tropheryma whipplei TW08/27: 32 reactions and 24 genes.
The model file names no subsystems; reactions are grouped by the subsystem or pathway that their identifiers have in BiGG, VMH, KEGG or MetaCyc, so a group may be only a fragment of its pathway.
The model names genes by KEGG entries, such as twh:TWT_743. These are probably homologs, not this organism's own genes.

1. OPRT, EC 2.4.2.10
   PPi + H+ + Orotidylic acid <=> PRPP + Orotate  (cytosol)
   Genes: twh:TWT_743

2. (S)-dihydroorotate:quinone oxidoreductase, EC 1.3.5.2
   S-Dihydroorotate + Chinone <=> Quinol + Orotate  (cytosol)
   Genes: twh:TWT_238

3. CARBPSYN-RXN, EC 6.3.5.5
   H2O + 2 ATP + L-Glutamine + H2CO3 => Carbamoylphosphate + 2 ADP + Phosphate + L-Glutamate + 2 H+  (cytosol)
   Genes: twh:TWT_366 or tws:TW404 or haxi:HAALTHF_04080n

4. ASPCARBTRANS-RXN, EC 2.1.3.2
   L-Aspartate + Carbamoylphosphate => Phosphate + H+ + N-Carbamoyl-L-aspartate  (cytosol)
   Genes: tws:TW576

5. Dihydroorotase, EC 3.5.2.3
   N-Carbamoyl-L-aspartate + H+ <=> H2O + S-Dihydroorotate  (cytosol)
   Genes: tws:TW402

6. ODCase, EC 4.1.1.23
   H+ + Orotidylic acid => CO2 + UMP  (cytosol)
   Genes: tws:TW405

7. Ump Kinase, EC 2.7.4.14, 2.7.4.22, 2.7.4.4
   ATP + H+ + UMP <=> UDP + ADP  (cytosol)
   Genes: twh:TWT_447 or plap:EAO79_15140

8. Rxnqt-4150, EC 3.1.3.5
   H2O + UMP => Uridine + Phosphate  (cytosol)
   Genes: bih:BIP78_1623

9. Cytidylate Kinase, EC 2.7.4.14, 2.7.4.25
   ATP + CMP + H+ <=> ADP + CDP  (cytosol)
   Genes: plap:EAO79_15140

10. 2'-Deoxycytidine diphosphate:oxidized-thioredoxin 2'-oxidoreductase, EC 1.17.4.1
   CDP + trdrd <=> dCDP + H2O + trdox  (cytosol)
   Genes: twh:TWT_683 or twh:TWT_682

11. Cytidylate Kinase, EC 2.7.4.14, 2.7.4.25
   dCMP + ATP + H+ <=> ADP + dCDP  (cytosol)
   Genes: plap:EAO79_15140

12. Dcdp Phosphotransferase, EC 2.7.4.6
   ATP + dCDP <=> ADP + dCTP  (cytosol)
   Genes: tws:TW290

13. Dctp Deaminase, EC 3.5.4.13
   dCTP + H2O + H+ <=> dUTP + NH3  (cytosol)
   Genes: twh:TWT_787

14. Dutp Pyrophosphatase, EC 3.6.1.19, 3.6.1.23
   H2O + dUTP => dUMP + PPi + 2 H+  (cytosol)
   Genes: cst:CLOST_0588 or tws:TW639 or twh:TWT_487

15. 5,10-Methylenetetrahydrofolate,Nadph:Dump C-Methyltransferase, EC 2.1.1.148
   FADH2 + 5-10-Methylenetetrahydrofolate + dUMP <=> dTMP + FAD + Tetrahydrofolate  (cytosol)
   Genes: twh:TWT_616

16. Thymidylate Kinase, EC 2.7.4.12, 2.7.4.13, 2.7.4.9
   ATP + H+ + dTMP <=> dTDP + ADP  (cytosol)
   Genes: twh:TWT_695

17. Dtdp Phosphotransferase, EC 2.7.4.6
   ATP + dTDP <=> ADP + TTP  (cytosol)
   Genes: tws:TW290

18. 5'-nucleotidase (dTMP), EC 3.1.3.35, 3.1.3.5
   H2O + dTMP => Thymidine + Phosphate  (cytosol)
   Genes: bih:BIP78_1623

19. ATP:dUMP phosphotransferase, EC 2.7.4.4, 2.7.4.9
   ATP + H+ + dUMP <=> dUDP + ADP  (cytosol)
   Genes: twh:TWT_695

20. 2'-Deoxyuridine 5'-diphosphate:oxidized-thioredoxin, EC 1.17.4.1
   UDP + trdrd <=> H2O + dUDP + trdox  (cytosol)
   Genes: twh:TWT_683 or twh:TWT_682

21. Dudp Phosphotransferase, EC 2.7.4.6
   ATP + dUDP <=> ADP + dUTP  (cytosol)
   Genes: tws:TW290

22. Thioredoxin Reductase (Nadph), EC 1.6.4.5, 1.8.1.9
   trdox + NADPH + H+ <=> trdrd + NADP  (cytosol)
   Genes: acit:HPK19_01920

23. 5'-Nucleotidase (Dump), EC 3.1.3.5
   H2O + dUMP => Deoxyuridine + Phosphate  (cytosol)
   Genes: bih:BIP78_1623

24. deoxyuridine:orthophosphate 2-deoxy-D-ribosyltransferase, EC 2.4.2.1, 2.4.2.23, 2.4.2.3
   Phosphate + Deoxyuridine <=> Uracil + deoxyribose-1-phosphate  (cytosol)
   Genes: twh:TWT_018

25. ATP:CDP phosphotransferase, EC 2.7.4.6
   ATP + CDP <=> ADP + CTP  (cytosol)
   Genes: tws:TW290

26. CTP aminohydrolase, EC 3.5.4.13
   CTP + H2O + H+ <=> UTP + NH3  (cytosol)
   Genes: twh:TWT_787

27. CTP synthase, EC 6.3.4.2
   H2O + ATP + L-Glutamine + UTP => ADP + Phosphate + L-Glutamate + CTP + 2 H+  (cytosol)
   Genes: hhm:BN341_18130 or tws:TW110

28. Utp:Ammonia Ligase (Adp-Forming), EC 6.3.4.2
   ATP + NH3 + UTP => ADP + Phosphate + CTP + 2 H+  (cytosol)
   Genes: hhm:BN341_18130 or tws:TW110

29. ATP:UDP phosphotransferase, EC 2.7.4.6
   ATP + UDP <=> ADP + UTP  (cytosol)
   Genes: tws:TW290

30. 5'-Nucleotidase (Dcmp), EC 3.1.3.-, 3.1.3.5
   H2O + dCMP => Deoxycytidine + Phosphate  (cytosol)
   Genes: bih:BIP78_1623

31. Cytidine-5'-Monophosphate Phosphohydrolase, EC 3.1.3.5, 3.1.3.91
   H2O + CMP => Cytidine + Phosphate  (cytosol)
   Genes: bih:BIP78_1623

32. Atp:2'-Deoxy-5-Hydroxymethylcytidine-5'-Diphosphate Phosphotransferase, EC 2.7.4.6
   2'-Deoxy-5-hydroxymethylcytidine-5'-diphosphate + ATP <=> 2'-Deoxy-5-hydroxymethylcytidine-5'-triphosphate + ADP  (cytosol)
   Genes: tws:TW290

Subsystem: Pyrimidine metabolism